One subsystem of Path2Models BMID000000140671, a genome-scale metabolic model of Clostridium botulinum (strain Okra / Type B1): 6 reactions and 4 genes.
The model assigns no subsystems; reactions are grouped by the KEGG pathway of their KEGG reaction, so a group may be only a fragment of its pathway. Arrows are two-way because the pipeline did not curate directions.

- H2O + L-cysteinylglycine <=> glycine + L-cysteine zwitterion in the intracellular. L-cysteinylglycine dipeptidase (EC 3.4.11.1, 3.4.11.2, 3.4.11.23, 3.4.13.-, 3.4.13.18, 3.4.13.3), encoded by CLD_1675 or CLD_2343 or CLD_3151.
- H2O + R-S-Cysteinylglycine <=> S-alkyl-L-cysteine + glycine in the intracellular. R04951 (EC 3.4.11.1, 3.4.11.2, 3.4.11.23, 3.4.13.-), encoded by CLD_1675 or CLD_2343 or CLD_3151.
- CO(2) + 2-oxoglutarate + NADPH <=> NADP(+) + isocitrate(3-) in the intracellular. Isocitrate:NADP+ oxidoreductase (decarboxylating) (EC 1.1.1.42), encoded by CLD_0324.
- H(+) + 6-O-phosphono-D-glucono-1,5-lactone + NADPH <=> NADP(+) + beta-D-glucose 6-phosphate(2-) in the intracellular. D-glucose-6-phosphate:NADP+ 1-oxidoreductase (EC 1.1.1.49), no gene assigned.
- CO(2) + D-ribulose 5-phosphate(2-) + NADPH <=> 6-phosphonatooxy-D-gluconate + NADP(+) in the intracellular. 6-phospho-D-gluconate:NADP+ 2-oxidoreductase (decarboxylating) (EC 1.1.1.-, 1.1.1.44), no gene assigned.
- H(+) + spermidine(3+) + 5'-S-methyl-5'-thioadenosine <=> putrescine + S-adenosylmethioninaminium in the intracellular. S-adenosylmethioninamine:putrescine 3-aminopropyltransferase (EC 2.5.1.16), no gene assigned.

Genes: CLD_1675, CLD_2343, CLD_3151, CLD_0324

Subsystem: Glutathione metabolism